Cardiolipin Biosynthesis CL(16:0/20:5(5Z,8Z,11Z,14Z,17Z)/16:1(9Z)/20:3(11Z,14Z,17Z)) (SMP0207583)

Organism: Homo sapiens
Category: Metabolite Pathway / Metabolic

Summary
Cardiolipin (CL) is an important component of the inner mitochondrial membrane where it constitutes about 20% of the total lipid composition. It is essential for the optimal function of numerous enzymes that are involved in mitochondrial energy metabolism (Wikipedia). Cardiolipin biosynthesis occurs mainly in the mitochondria, but there also exists an alternative synthesis route for CDP-diacylglycerol that takes place in the endoplasmic reticulum. This second route may supplement this pathway. All membrane-localized enzymes are coloured dark green in the image. First, dihydroxyacetone phosphate (or glycerone phosphate) from glycolysis is used by the cytosolic enzyme glycerol-3-phosphate dehydrogenase [NAD(+)] to synthesize sn-glycerol 3-phosphate. Second, the mitochondrial outer membrane enzyme glycerol-3-phosphate acyltransferase esterifies an acyl-group to the sn-1 position of sn-glycerol 3-phosphate to form 1-acyl-sn-glycerol 3-phosphate (lysophosphatidic acid or LPA). Third, the enzyme 1-acyl-sn-glycerol-3-phosphate acyltransferase converts LPA into phosphatidic acid (PA or 1,2-diacyl-sn-glycerol 3-phosphate) by esterifying an acyl-group to the sn-2 position of the glycerol backbone. PA is then transferred to the inner mitochondrial membrane to continue cardiolipin synthesis. Fourth, magnesium-dependent phosphatidate cytidylyltransferase catalyzes the conversion of PA into CDP-diacylglycerol. Fifth, CDP-diacylglycerol--glycerol-3-phosphate 3-phosphatidyltransferase synthesizes phosphatidylglycerophosphate (PGP). Sixth, phosphatidylglycerophosphatase and protein-tyrosine phosphatase dephosphorylates PGP to form phosphatidylglycerol (PG). Last, cardiolipin synthase catalyzes the synthesis of cardiolipin by transferring a phosphatidyl group from a second CDP-diacylglycerol to PG. It requires a divalent metal cation cofactor.

Reactions among these elements
1. Dihydroxyacetone phosphate + NADH => Glycerol 3-phosphate + NAD; enzyme: Glycerol-3-phosphate dehydrogenase [NAD(+)], cytoplasmic (GPD1)
2. CDP-DG(16:0/20:5(5Z,8Z,11Z,14Z,17Z)) + Glycerol 3-phosphate => PGP(16:0/20:5(5Z,8Z,11Z,14Z,17Z)) + Cytidine monophosphate; enzyme: CDP-diacylglycerol--glycerol-3-phosphate 3-phosphatidyltransferase, mitochondrial
3. LysoPA(16:0/0:0) + Eicosapentaenoyl-CoA => Coenzyme A + PA(16:0/20:5(5Z,8Z,11Z,14Z,17Z)); enzyme: 1-Acyl-sn-glycerol-3-phosphate acyltransferase epsilon

Proteins
Glycerol-3-phosphate dehydrogenase [NAD(+)], cytoplasmic (GPD1, P21695); 1-Acyl-sn-glycerol-3-phosphate acyltransferase epsilon (AGPAT5, Q9NUQ2); Phosphatidate cytidylyltransferase 2 (CDS2, O95674); CDP-diacylglycerol--glycerol-3-phosphate 3-phosphatidyltransferase, mitochondrial (PGS1, Q32NB8); Phosphatidylglycerophosphatase and protein-tyrosine phosphatase 1 (PTPMT1, Q8WUK0); Cardiolipin synthase (CRLS1, Q9UJA2); Glycerol-3-phosphate acyltransferase

Genes in the diagram
GPAM

Metabolites
CDP-DG(16:0/20:5(5Z,8Z,11Z,14Z,17Z)); Coenzyme A; Cytidine monophosphate; Cytidine triphosphate; Dihydroxyacetone phosphate; Eicosapentaenoyl-CoA; Glycerol 3-phosphate; Hydrogen Ion; LysoPA(16:0/0:0); NAD; NADH; PA(16:0/20:5(5Z,8Z,11Z,14Z,17Z)); PG(16:0/16:0); PGP(16:0/20:5(5Z,8Z,11Z,14Z,17Z)); Phosphate; Pyrophosphate; Water

References
PMID 16678169, PMID 21173190, PMID 22409430, PMID 16460752, PMID 24549054, PMID 7772607, PMID 14702039, PMID 17974005